Path2Models BMID000000142453: Chloroalkane and chloroalkene degradation
Organism: Alteromonas macleodii (strain Black Sea 11)
8 reactions and 4 genes.
The model assigns no subsystems; reactions are grouped by the KEGG pathway of their KEGG reaction, so a group may be only a fragment of its pathway. Arrows are two-way because the pipeline did not curate directions.

1. trans-1,3-Dichloropropene chlorohydrolase, EC 3.8.1.5
   H2O + (E)-1,3-dichloropropene <-> H(+) + Cl(-) + 3-chloroprop-2-en-1-ol  (intracellular)
   Genes: AMBLS11_07975

2. trans-3-Chloro-2-propene-1-ol:NAD+ oxidoreductase, EC 1.1.1.1
   H(+) + NADH(2-) + trans-3-Chloroallyl aldehyde <-> 3-chloroprop-2-en-1-ol + NAD(+)  (intracellular)
   Genes: AMBLS11_14350

3. cis-3-chloro-2-propene-1-ol:NAD+ oxidoreductase, EC 1.1.1.1
   H(+) + NADH(2-) + cis-3-Chloroallyl aldehyde <-> cis-3-chloroprop-2-en-1-ol + NAD(+)  (intracellular)
   Genes: AMBLS11_14350

4. cis-1,3-Dichloropropene chlorohydrolase, EC 3.8.1.5
   H2O + (Z)-1,3-dichloropropene <-> H(+) + Cl(-) + cis-3-chloroprop-2-en-1-ol  (intracellular)
   Genes: AMBLS11_07975

5. Chloroacetic acid halidohydrolase, EC 3.8.1.10, 3.8.1.2, 3.8.1.3, 3.8.1.9
   H(+) + glycolate + Cl(-) <-> chloroacetate + H2O  (intracellular)
   Genes: AMBLS11_01585

6. 1,2-Dichloroethane halidohydrolase, EC 3.8.1.5
   H2O + 1,2-dichloroethane <-> H(+) + 2-chloroethanol + Cl(-)  (intracellular)
   Genes: AMBLS11_07975

7. 2-chloroethanol:cytochrome c oxidoreductase, EC 1.1.2.8
   2 H(+) + chloroacetaldehyde + 2 ferrocytochrome c <-> 2 ferricytochrome c + 2-chloroethanol  (intracellular)
   Genes: AMBLS11_15210

8. 2-chloroethanol:cytochrome c oxidoreductase, EC 1.1.2.7
   2 H(+) + 2 a reduced cytochrome cL + chloroacetaldehyde <-> 2-chloroethanol + 2 Cytochrome cL  (intracellular)
   Genes: AMBLS11_15210

Genes: AMBLS11_01585, AMBLS11_07975, AMBLS11_14350, AMBLS11_15210